One subsystem of Path2Models BMID000000141452, a genome-scale metabolic model of Desulfovibrio salexigens (strain ATCC 14822 / DSM 2638 / NCIB 8403 / VKM B-1763): 26 reactions and 43 genes.
The model assigns no subsystems; reactions are grouped by the KEGG pathway of their KEGG reaction, so a group may be only a fragment of its pathway. Arrows are two-way because the pipeline did not curate directions.

- H(+) + oxalatosuccinate(3-) <-> CO(2) + 2-oxoglutarate in the intracellular. oxalosuccinate carboxy-lyase (2-oxoglutarate-forming) (EC 1.1.1.41, 1.1.1.42, 4.1.1.-), encoded by Desal_1093 or MetaCyc_GHES_1110_MONOMER.
- 2 H(+) + CO(2) + 2 reduced ferredoxin + succinyl-CoA(5-) <-> CoA + 2 oxidized ferredoxin + 2-oxoglutarate in the intracellular. 2-oxoglutarate:ferredoxin oxidoreductase (decarboxylating) (EC 1.2.7.3), encoded by Desal_1526 or Desal_1527 or Desal_1528 or Desal_1529 or Desal_3823 or Desal_3824 or Desal_3825 or Desal_3826 or Desal_2997 or Desal_3027.
- NAD(+) + isocitrate(3-) <-> NADH(2-) + CO(2) + 2-oxoglutarate in the intracellular. Isocitrate:NAD+ oxidoreductase (decarboxylating) (EC 1.1.1.286, 1.1.1.41), encoded by Desal_1093.
- 2 H(+) + 2-oxoglutarate + Thiamine diphosphate <-> CO(2) + 3-Carboxy-1-hydroxypropyl-ThPP in the intracellular. R00621 (EC 1.2.4.2), encoded by Desal_1526 or Desal_1527 or Desal_1528 or Desal_1529 or Desal_2997 or Desal_3027 or Desal_3823 or Desal_3824 or Desal_3825 or Desal_3826.
- [Dihydrolipoyllysine-residue succinyltransferase] S-succinyldihydrolipoyllysine + Thiamine diphosphate <-> 3-Carboxy-1-hydroxypropyl-ThPP + Enzyme N6-(lipoyl)lysine in the intracellular. R03316 (EC 1.2.4.2), encoded by Desal_1526 or Desal_1527 or Desal_1528 or Desal_1529 or Desal_2997 or Desal_3027 or Desal_3823 or Desal_3824 or Desal_3825 or Desal_3826.
- H(+) + NADH(2-) + Enzyme N6-(lipoyl)lysine <-> dihydrolipoylprotein + NAD(+) in the intracellular. enzyme N6-(dihydrolipoyl)lysine:NAD+ oxidoreductase (EC 1.8.1.4), encoded by Desal_2997 or Desal_3027 or Desal_1526 or Desal_1527 or Desal_1528 or Desal_1529 or Desal_3823 or Desal_3824 or Desal_3825 or Desal_3826.
- dihydrolipoylprotein + succinyl-CoA(5-) <-> CoA + [Dihydrolipoyllysine-residue succinyltransferase] S-succinyldihydrolipoyllysine in the intracellular. succinyl-CoA:enzyme N6-(dihydrolipoyl)lysine S-succinyltransferase (EC 2.3.1.61), encoded by Desal_1526 or Desal_1527 or Desal_1528 or Desal_1529 or Desal_2997 or Desal_3027 or Desal_3823 or Desal_3824 or Desal_3825 or Desal_3826.
- dihydrolipoylprotein + acetyl-CoA(4-) <-> CoA + [Dihydrolipoyllysine-residue acetyltransferase] S-acetyldihydrolipoyllysine in the intracellular. acetyl-CoA:enzyme N6-(dihydrolipoyl)lysine S-acetyltransferase (EC 2.3.1.12), encoded by Desal_2997 or Desal_3027.
- H(+) + [Dihydrolipoyllysine-residue acetyltransferase] S-acetyldihydrolipoyllysine + Thiamine diphosphate <-> 2-Hydroxyethyl-ThPP + Enzyme N6-(lipoyl)lysine in the intracellular. R03270 (EC 1.2.4.1), encoded by Desal_2997 or Desal_3027.
- H(+) + H(+) + pyruvate + Thiamine diphosphate <-> CO(2) + 2-Hydroxyethyl-ThPP in the intracellular. pyruvate:thiamin diphosphate acetaldehydetransferase (decarboxylating) (EC 1.2.4.1, 2.2.1.6, 4.1.1.1), encoded by Desal_1479 or Desal_1769 or Desal_1770 or Desal_2397 or Desal_2398 or Desal_2997 or Desal_3027.
- CO(2) + ADP + phosphoenolpyruvate <-> ATP + oxaloacetate in the intracellular. ATP:oxaloacetate carboxy-lyase (transphosphorylating;phosphoenolpyruvate-forming) (EC 4.1.1.49), encoded by Desal_0782.
- H2O + acetyl-CoA(4-) + oxaloacetate <-> H(+) + CoA + citrate in the intracellular. acetyl-CoA:oxaloacetate C-acetyltransferase (thioester-hydrolysing) (EC 2.3.3.1, 2.3.3.3, 4.1.3.7), encoded by Desal_0827 or MetaCyc_GHES_840_MONOMER.
- H2O + cis-aconitate(3-) <-> citrate in the intracellular. citrate hydro-lyase (cis-aconitate-forming) (EC 4.2.1.3, 4.2.1.4), encoded by Desal_0225 or MetaCyc_GHES_232_MONOMER.
- CoA + citrate + ATP <-> acetyl-CoA(4-) + oxaloacetate + ADP + phosphate in the intracellular. acetyl-CoA:oxaloacetate C-acetyltransferase [(pro-S)-carboxymethyl-forming, ADP-phosphorylating] (EC 2.3.3.8, 4.1.3.6), encoded by Desal_0827.
- H(+) + CO(2) + reduced ferredoxin + acetyl-CoA(4-) <-> CoA + oxidized ferredoxin + pyruvate in the intracellular. pyruvate:ferredoxin 2-oxidoreductase (CoA-acetylating) (EC 1.2.7.-, 1.2.7.1), encoded by Desal_0468 or Desal_2091 or Desal_2997 or Desal_3027 or Desal_3528 or Desal_0729 or MetaCyc_GHES_739_MONOMER or MetaCyc_GHES_1554_MONOMER or MetaCyc_GHES_1557_MONOMER or MetaCyc_GHES_3931_MONOMER.
- pyruvate + ATP + bicarbonate <-> H(+) + oxaloacetate + ADP + phosphate in the intracellular. Pyruvate:carbon-dioxide ligase (ADP-forming) (EC 6.4.1.1), encoded by Desal_0778 or Desal_0779 or Desal_0780 or MetaCyc_GHES_2376_MONOMER or MetaCyc_GHES_2912_MONOMER.
- H(+) + oxaloacetate + GTP <-> CO(2) + GDP(2-) + phosphoenolpyruvate in the intracellular. GTP:oxaloacetate carboxy-lyase (adding GTP;phosphoenolpyruvate-forming) (EC 4.1.1.32), encoded by Desal_0782.
- H(+) + CO(2) + phosphoenolpyruvate + IDP <-> ITP(3-) + oxaloacetate in the intracellular. ITP:oxaloacetate carboxy-lyase (adding ITP; phosphoenolpyruvate-forming) (EC 4.1.1.32, 4.1.1.49), encoded by Desal_0782.
- H(+) + phosphate + IDP + succinyl-CoA(5-) <-> CoA + succinate(2-) + ITP(3-) in the intracellular. Succinate:CoA ligase (IDP-forming) (EC 6.2.1.4), encoded by Desal_2045.
- ADP + phosphate + succinyl-CoA(5-) <-> CoA + succinate(2-) + ATP in the intracellular. Succinate:CoA ligase (ADP-forming) (EC 6.2.1.4, 6.2.1.5), encoded by Desal_2045.
- H(+) + CoA + succinate(2-) + GTP <-> GDP(2-) + phosphate + succinyl-CoA(5-) in the intracellular. Succinate:CoA ligase (GDP-forming) (EC 6.2.1.4), encoded by Desal_2045.
- succinate(2-) + Ubiquinone <-> Ubiquinol + fumarate(2-) in the intracellular. Succinate:ubiquinone oxidoreductase (EC 1.3.5.1), encoded by Desal_0720 or Desal_0721 or Desal_0722 or Desal_1468.
- H2O + fumarate(2-) <-> (S)-malate in the intracellular. (S)-malate hydro-lyase (fumarate-forming) (EC 4.2.1.2), encoded by Desal_0723 or Desal_0724 or MetaCyc_GHES_733_MONOMER.
- H(+) + NADH(2-) + oxaloacetate <-> NAD(+) + (S)-malate in the intracellular. (S)-malate:NAD+ oxidoreductase (EC 1.1.1.299, 1.1.1.37, 1.1.1.38), no gene assigned.
- H(+) + oxalatosuccinate(3-) + NADPH <-> NADP(+) + isocitrate(3-) in the intracellular. Isocitrate:NADP+ oxidoreductase (EC 1.1.1.42), encoded by Desal_1093.
- H2O + cis-aconitate(3-) <-> isocitrate(3-) in the intracellular. isocitrate hydro-lyase (cis-aconitate-forming) (EC 4.2.1.3), encoded by Desal_0225.

Genes: Desal_2997, Desal_3027, Desal_1526, Desal_1527, Desal_1528, Desal_1529, Desal_3823, Desal_3824, Desal_3825, Desal_3826, Desal_0782, Desal_2045, Desal_1093, MetaCyc_GHES_1110_MONOMER, Desal_0723, Desal_0724, MetaCyc_GHES_733_MONOMER, Desal_0225, MetaCyc_GHES_232_MONOMER, Desal_0827, MetaCyc_GHES_840_MONOMER, Desal_0778, Desal_0779, Desal_0780, MetaCyc_GHES_2376_MONOMER, MetaCyc_GHES_2912_MONOMER, Desal_1479, Desal_1769, Desal_1770, Desal_2397, Desal_2398, Desal_0468, Desal_2091, Desal_3528, Desal_0729, MetaCyc_GHES_739_MONOMER, MetaCyc_GHES_1554_MONOMER, MetaCyc_GHES_1557_MONOMER, MetaCyc_GHES_3931_MONOMER, Desal_0720, Desal_0721, Desal_0722, Desal_1468

Subsystem: Citrate cycle (TCA cycle)